AGORA2 Escherichia coli O157 str NCCP15738: Glutamate metabolism
Organism: Escherichia coli O157 str NCCP15738
11 reactions and 22 genes.

1. glutamate racemase, EC 5.1.1.3
   D-Glutamate ⇌ L-glutamate  (cytosol)
   Genes: 1317131.3.2542.peg

2. 4-aminobutyrate transaminase, EC 2.6.1.19
   4-Aminobutanoate + 2-Oxoglutarate ⇌ L-glutamate + Succinic semialdehyde  (cytosol)
   Genes: D834_RS0117165 or D834_RS0102365

3. L-Alanine Transaminase, EC 2.6.1.2
   2-Oxoglutarate + L-alanine ⇌ L-glutamate + Pyruvate  (cytosol)
   Genes: 1317131.3.277.peg

4. Glutamine Synthetase, EC 6.3.1.2
   ATP + L-glutamate + Ammonium → ADP + L-glutamine + H+ + phosphate  (cytosol)
   Genes: 1317131.3.2437_18.peg

5. glutaminase, EC 1.4.1.13, 1.4.7.1, 3.5.1.2, 3.5.1.38, 4.3.3.6, 6.3.4.2, 6.3.5.2, 6.3.5.4, 6.3.5.5
   L-glutamine + H2O → L-glutamate + Ammonium  (cytosol)
   Genes: 1317131.3.1471.peg or 1317131.3.3573.peg

6. Glutamate Decarboxylase, EC 4.1.1.15
   L-glutamate + H+ → 4-Aminobutanoate + CO2  (cytosol)
   Genes: D834_RS01000000126430 or D834_RS01000000126485 or D834_RS0117595 or D834_RS0124830 or D834_RS01000000127035 or D834_RS0123840

7. glutamate dehydrogenase (NADP), EC 1.4.1.4
   L-glutamate + H2O + NADP+ ⇌ 2-Oxoglutarate + H+ + NADPH + Ammonium  (cytosol)
   Genes: 1317131.3.1734_8.peg

8. L-Glutamate:NADP+ oxidoreductase (transaminating), EC 1.4.1.13
   2 L-glutamate + NADP+ ⇌ 2-Oxoglutarate + L-glutamine + H+ + NADPH  (cytosol)
   Genes: (D834_RS0121600 or D834_RS0109680) and D834_RS0109685

9. glutamate synthase (NADH2), EC 1.4.1.13
   2-Oxoglutarate + L-glutamine + H+ + NADH → 2 L-glutamate + NAD+  (cytosol)
   Genes: 1317131.3.1016_2.peg or 1317131.3.1969_2.peg or 1317131.3.1970_1.peg or 1317131.3.749_2.peg

10. 1-pyrroline-5-carboxylate dehydrogenase, EC 1.5.1.12
   1-Pyrroline-5-carboxylate + 2 H2O + NAD+ → L-glutamate + H+ + NADH  (cytosol)
   Genes: D834_RS0122130

11. 1-pyrroline-5-carboxylate dehydrogenase, EC 1.5.1.12
   L-Glutamate 5-semialdehyde + H2O + NAD+ → L-glutamate + 2 H+ + NADH  (cytosol)
   Genes: D834_RS0122130

Genes: D834_RS0117165, D834_RS0102365, 1317131.3.277.peg, 1317131.3.2437_18.peg, D834_RS01000000126430, D834_RS01000000126485, D834_RS0117595, D834_RS0124830, D834_RS01000000127035, D834_RS0123840, 1317131.3.1734_8.peg, 1317131.3.1471.peg, 1317131.3.3573.peg, D834_RS0121600, D834_RS0109680, D834_RS0109685, 1317131.3.2542.peg, 1317131.3.1016_2.peg, 1317131.3.1969_2.peg, 1317131.3.1970_1.peg, 1317131.3.749_2.peg, D834_RS0122130